Vitamin A metabolism in Salmonella enterica subsp enterica serovar Enteritidis str 640631
Subsystem of AGORA2 Salmonella enterica subsp enterica serovar Enteritidis str 640631, a genome-scale metabolic model of Salmonella enterica subsp enterica serovar Enteritidis str 640631, version 2.01. It holds 4 reactions and 10 genes.

1. Retinol Dehydrogenase (All-Trans) (RDH1), EC 1.1.1.1, 1.1.1.105
   NAD+ + All-trans-Retinol ⇌ H+ + NADH + All-trans-Retinal  (cytosol)
   Genes: WP_000645184.1 or SEEE0631_RS28745 or SEEE0631_RS36865 or SEEE0631_RS35865 or WP_000152558.1 or WP_000864924.1

2. Retinol Isomerase (11-Cis) (RETI1), EC 5.2.1.7
   All-trans-Retinol ⇌ 11-cis-retinol  (cytosol)
   Genes: WP_001216335.1

3. Long-Chain-Alcohol O-Fatty-Acyltransferase (HMR_6671), EC 2.3.1.75, 2.3.1.76, 2.3.1.135
   Palmitoyl-CoA (n-C16:0CoA) + 11-cis-retinol ⇌ 11-Cis-Retinyl-Palmitate + CoA  (cytosol)
   Genes: SEEE0631_RS32670 or WP_000086692.1 or WP_000582935.1

4. Acyl-CoA:retinol O-acyltransferase (RTNLAT)
   Acyl coenzyme A + All-trans-Retinol ⇌ Retinyl Ester + CoA + H+  (cytosol)
   Genes: SEEE0631_RS32670 or WP_000086692.1 or WP_000582935.1